Tryptophan metabolism in Homo sapiens
Subsystem of human (SysBioChalmers/EnzymeConstrained_humanModels), a genome-scale metabolic model of Homo sapiens. It holds 10 reactions and 18 genes.

- crotonyl-CoA + H2O => (S)-3-hydroxybutyryl-CoA in the mitochondria. HMR_3164 (EC 4.2.1.17), encoded by (HADHA) or (ECHS1).
- (S)-3-hydroxybutyryl-CoA + NAD+ => acetoacetyl-CoA + H+ + NADH in the mitochondria. HMR_3166 (EC 1.1.1.35, 1.1.1.211), encoded by (HSD17B10) or (HADHA) or (HADH).
- acetoacetyl-CoA + CoA <=> 2 acetyl-CoA in the mitochondria. HMR_3885 (EC 2.3.1.9), encoded by ACAT1.
- 2-amino-3-carboxymuconate semialdehyde => H2O + quinolinate in the cytosol. HMR_4250, no gene assigned.
- 3-hydroxy-L-kynurenine => 3-hydroxykynurenamine + CO2 in the cytosol. HMR_8091 (EC 4.1.1.28), encoded by DDC.
- 3-hydroxykynurenamine + O2 => 4,8-dihydroxyquinoline + H2O2 + NH3 in the cytosol. HMR_8092 (EC 1.4.3.4), encoded by (MAOB) or (MAOA).
- H2O + indole-3-acetaldehyde + NAD+ => H+ + indoleacetate + NADH in the mitochondria. HMR_8563 (EC 1.2.1.4, 1.2.1.5), encoded by (ALDH2) or (ALDH1B1) or (ALDH7A1).
- AKG + kynurenine => 4-(2-aminophenyl)-2,4-dioxobutanoate + glutamate in the cytosol. HMR_8564 (EC 2.6.1.7), encoded by (AADAT) or (KYAT3) or (KYAT1).
- 4-(2-aminophenyl)-2,4-dioxobutanoate => 4-hydroxy-2-quinolinecarboxylic acid + H2O in the cytosol. HMR_8565, no gene assigned.
- H+ + melatonin + NADPH + O2 => 6-hydroxymelatonin + H2O + NADP+ in the cytosol. HMR_8566 (EC 1.14.14.1), encoded by (CYP1B1) or (CYP1A1) or (CYP1A2) or (CYP2C19).

Genes: HADHA, ECHS1, HSD17B10, HADH, ACAT1, DDC, MAOB, MAOA, ALDH2, ALDH1B1, ALDH7A1, AADAT, KYAT3, KYAT1, CYP1B1, CYP1A1, CYP1A2, CYP2C19